A KEGG organism pathway
Organism: Yersinia enterocolitica subsp. palearctica Y11 (serotype:0:3) (Prokaryotes > Bacteria > Enterobacteria > Yersinia)
Genes are placed on KEGG's reference pathway by orthology. The organism may not use every step.

## Genes
* Y11_11161: exodeoxyribonuclease III [K01142; EC 3.1.11.2]
* Y11_03341: endonuclease IV [K01151; EC 3.1.21.2]
* Y11_30311: DNA-3-methyladenine glycosylase [K01246; EC 3.2.2.20]
* Y11_14121: DNA-3-methyladenine glycosylase II [K01247; EC 3.2.2.21]
* Y11_00781: DNA ligase [K01972; EC 6.5.1.2]
* Y11_29141: DNA ligase, LigB [K01972; EC 6.5.1.2]
* Y11_29411: DNA polymerase I [K02335; EC 2.7.7.7]
* Y11_23451: A/G-specific adenine glycosylase [K03575; EC 3.2.2.31]
* Y11_42181: uracil-DNA glycosylase, family 1 [K03648; EC 3.2.2.27]
* Y11_40091: single-stranded-DNA-specific exonuclease [K07462; EC 3.1.-.-]
* Y11_28951: formamidopyrimidine-DNA glycosylase [K10563; EC 3.2.2.23, 4.2.99.18]
* Y11_10311: endonuclease III [K10773; EC 3.2.2.-, 4.2.99.18]

The pathway described above: Base excision repair - Yersinia enterocolitica subsp. palearctica Y11 (serotype:0:3)
KEGG pathway yey03410
Class: Genetic Information Processing > Replication and repair

Base excision repair (BER) is the predominant DNA damage repair pathway for the processing of small base lesions, derived from oxidation and alkylation damages. BER is normally defined as DNA repair initiated by lesion-specific DNA glycosylases and completed by either of the two sub-pathways: short-patch BER where only one nucleotide is replaced and long-patch BER where 2-13 nucleotides are replaced. Each sub-pathway of BER relies on the formation of protein complexes that assemble at the site of the DNA lesion and facilitate repair in a coordinated fashion. This process of complex formation appears to provide an increase in specificity and efficiency to the BER pathway, thereby facilitating the maintenance of genome integrity by preventing the accumulation of highly toxic repair intermediates.
